One subsystem of output_pathwaytools_IAI1 (PaulineGHG/aucomana), a genome-scale metabolic model of an organism or community that the file does not name: 4 reactions and 6 genes.

reaction | equation | compartment | EC | gene rule | PMID
galactose-1-epimerase (mutarotase) | β-D-galactopyranose <-> α-D-galactopyranose | cytosol | - | (ECIAI1_4079) or (ECIAI1_0724) | -
galactokinase | α-D-galactopyranose + ATP <-> H+ + α-D-galactose 1-phosphate + ADP | cytosol | - | ECIAI1_0725 | -
phosphoglucomutase | α-D-glucopyranose 1-phosphate <-> D-glucopyranose 6-phosphate | cytosol | - | ECIAI1_0667 | -
UDP-galactose-4-epimerase | UDP-α-D-glucose <-> UDP-α-D-galactose | cytosol | - | (ECIAI1_2111) or (ECIAI1_0727) | -

Subsystem: D-galactose degradation I (Leloir pathway)